One subsystem of Rectum.out.p_ctg.gfa.seq.fa.len.circular.fa.090 (ParkinsonLab/ChickenGIT_modeling), a genome-scale metabolic model of an organism or community that the file does not name: 5 reactions and 1 gene.

reaction | equation | compartment | EC | gene rule | PMID
alpha-D-Glucose 1-phosphate 1,6-phosphomutase | Glucose-1-phosphate ⇌ D-glucose-6-phosphate | cytosol | 5.4.2.2, 2.7.5.1 | Rectum_out_p_ctg_gfa_seq_fa_len_circular_201489_199930 | -
D-Ribose 1,5-phosphomutase | Ribose 1-phosphate ⇌ ribose-5-phosphate | cytosol | 5.4.2.2, 2.7.5.1 | Rectum_out_p_ctg_gfa_seq_fa_len_circular_201489_199930 | -
alpha-D-Hexose 1-phosphate 1,6-phosphomutase | alpha-D-Hexose 1-phosphate ⇌ alpha-D-Hexose 6-phosphate | cytosol | 5.4.2.2, 2.7.5.1 | Rectum_out_p_ctg_gfa_seq_fa_len_circular_201489_199930 | -
alpha-D-glucose 1,6-phosphomutase | Glucose-1-phosphate ⇌ beta-D-Glucose 6-phosphate | cytosol | 5.4.2.2, 2.7.5.1 | Rectum_out_p_ctg_gfa_seq_fa_len_circular_201489_199930 | -
D-Ribose 1,5-phosphomutase | Ribose 1-phosphate ⇌ alpha-D-Ribose 5-phosphate | cytosol | 5.4.2.2, 2.7.5.1 | Rectum_out_p_ctg_gfa_seq_fa_len_circular_201489_199930 | -

Subsystem: GDP-glucose biosynthesis